Brevundimonas-naejangsanensis (paromita98/RECONSTRUCTION-OF-GENOME-SCALE-METABOLIC-MODEL): UDP-N-acetylmuramoyl-pentapeptide biosynthesis I (meso-diaminopimelate containing)
Organism: Brevundimonas naejangsanensis
10 reactions and 7 genes.

- L-Glutamate <=> D-Glutamate in the cytosol. glutamate racemase (EC 5.1.1.3), no gene assigned.
- ATP + D-Glutamate + UDP-N-acetylmuramoyl-L-alanine => Phosphate + H+ + ADP + UDP-N-acetylmuramoyl-L-alanyl-D-glutamate in the cytosol. UDP-N-acetylmuramoyl-L-alanine:D-glutamate ligase(ADP-forming) (EC 6.3.2.9), encoded by NZ_CP032707_1_378251_376869.
- ATP + meso-2,6-Diaminopimelate + UDP-N-acetylmuramoyl-L-alanyl-D-glutamate => Phosphate + H+ + ADP + UDP-N-acetylmuramoyl-L-alanyl-D-gamma-glutamyl-meso-2-6-diaminopimelate in the cytosol. UDP-N-acetylmuramoyl-L-alanyl-D-glutamate:(L)-meso-2,6-diaminoheptanedioate gamma-ligase (ADP-forming) (EC 6.3.2.13), encoded by NZ_CP032707_1_382273_380828.
- ATP + Ala-Ala + UDP-N-acetylmuramoyl-L-alanyl-D-gamma-glutamyl-meso-2-6-diaminopimelate => Phosphate + H+ + ADP + UDP-N-acetylmuramoyl-L-alanyl-D-glutamyl-6-carboxy-L-lysyl-D-alanyl- D-alanine in the cytosol. UDP-N-acetylmuramoyl-L-alanyl-D-glutamyl-meso-2,6-diaminoheptanedioate:D-alanyl-D-alanine ligase(ADP-forming) (EC 6.3.2.10), encoded by NZ_CP032707_1_380799_379471.
- Phosphoenolpyruvate + UDP-N-acetylglucosamine => Phosphate + UDP-N-acetylglucosamine enolpyruvate in the cytosol. Phosphoenolpyruvate:UDP-N-acetyl-D-glucosamine 1-carboxyvinyl-transferase (EC 2.5.1.7), encoded by NZ_CP032707_1_2067330_2068610.
- H+ + NADH + UDP-N-acetylglucosamine enolpyruvate => NAD + UDP-MurNAc in the cytosol. UDP-N-acetylmuramate:NADP+ oxidoreductase (EC 1.3.1.98, 1.1.1.158), encoded by NZ_CP032707_1_354805_354098.
- ATP + L-Alanine + UDP-MurNAc => Phosphate + H+ + ADP + UDP-N-acetylmuramoyl-L-alanine in the cytosol. UDP-N-acetylmuramate:L-alanine ligase (ADP-forming) (EC 6.3.2.8), encoded by NZ_CP032707_1_356336_354990.
- H+ + NADPH + UDP-N-acetylglucosamine enolpyruvate => NADP + UDP-MurNAc in the cytosol. UDP-N-acetylmuramate:NADP+ oxidoreductase (EC 1.3.1.98, 1.1.1.158), encoded by NZ_CP032707_1_354805_354098.
- ATP + 2 D-Alanine => Phosphate + H+ + ADP + Ala-Ala in the cytosol. D-AlanineD-Alanine ligase (ADP-forming) (EC 6.3.2.4), encoded by NZ_CP032707_1_353592_352681.
- ATP + Ala-Ala + UDP-N-acetylmuramoyl-L-alanyl-D-glutamyl-L-lysine => Phosphate + H+ + ADP + UDP-N-acetylmuramoyl-L-alanyl-D-glutamyl-L-lysyl-D-alanyl-D-alanine in the cytosol. UDP-N-acetylmuramoyl-L-alanyl-D-glutamyl-L-lysine:alanyl-D-alanine ligase (ADP-forming) (EC 6.3.2.10), encoded by NZ_CP032707_1_380799_379471.